Glyoxylate and dicarboxylate metabolism in Sarcina nov ERR171266
Subsystem of AGORA2 Sarcina nov ERR171266, a genome-scale metabolic model of Sarcina nov ERR171266, version 2.01. It holds 6 reactions and 7 genes.

1. Formate Dehydrogenase (FDH), EC 1.2.1.2
   Formate + NAD+ -> CO2 + NADH  (cytosol)
   Genes: ERR171266.contigs.RAST.CDS.1997
   Rhea 15988; KEGG R00519; MetaNetX MNXR99475

2. Glyoxylate Oxidase (GLXO1)
   glyoxylate + H2O + NAD+ -> 2 H+ + NADH + oxalate(2-)  (cytosol)
   Genes: ERR171266.contigs.RAST.CDS.1482
   MetaNetX MNXR100304

3. Phosphoglycolate Phosphatase (PGLYCP), EC 3.1.3.18
   2-phosphonatoglycolate(3-) + H2O -> glycolate + phosphate  (cytosol)
   Genes: ERR171266.contigs.RAST.CDS.2173 or ERR171266.contigs.RAST.CDS.2088
   MetaNetX MNXR4193

4. L(+)-tartrate dehydratase (TARTD), EC 4.2.1.32
   L-tartrate -> H2O + Oxaloacetate  (cytosol)
   Genes: ERR171266.contigs.RAST.CDS.3128 or ERR171266.contigs.RAST.CDS.3129
   MetaNetX MNXR8544

5. tartronate semialdehyde reductase irreversible (TRSAR)
   2-Hydroxy-3-oxopropanoate + H+ + NADH -> D-glycerate + NAD+  (cytosol)
   Genes: ERR171266.contigs.RAST.CDS.2216

6. tartronate semialdehyde reductase, NADP (TRSARry), EC 1.1.1.60
   2-Hydroxy-3-oxopropanoate + H+ + NADPH <-> D-glycerate + NADP+  (cytosol)
   Genes: ERR171266.contigs.RAST.CDS.2216
   MetaNetX MNXR6034